# Glutathione metabolism - Rathayibacter toxicus 70137
KEGG pathway rtx00480
Organism: Rathayibacter toxicus 70137 (Prokaryotes > Bacteria > Actinomycetota > Rathayibacter)
The steps and any description are KEGG's general ones. This genome's genes are matched to them by orthology.
Class: Metabolism > Metabolism of other amino acids

Reactions
* L-Glutamate => gamma-L-Glutamyl-L-cysteine. ATP + L-Glutamate + L-Cysteine <=> ADP + Orthophosphate + gamma-L-Glutamyl-L-cysteine (R00894, EC 6.3.2.2). Catalysed by glutamate---cysteine ligase / carboxylate-amine ligase: TI83_05595.
* Cys-Gly => Glycine + L-Cysteine. Cys-Gly + H2O <=> L-Cysteine + Glycine (R00899, EC 3.4.11.1, 3.4.11.2). Catalysed by leucyl aminopeptidase: TI83_06225; aminopeptidase N: TI83_05990.
* R-S-Cysteinylglycine => S-Substituted L-cysteine + Glycine. R-S-Cysteinylglycine + H2O <=> S-Substituted L-cysteine + Glycine (R04951, EC 3.4.11.1, 3.4.11.2). Catalysed by leucyl aminopeptidase: TI83_06225; aminopeptidase N: TI83_05990.
* NADP+ => NADPH. Isocitrate + NADP+ <=> 2-Oxoglutarate + CO2 + NADPH + H+ (R00267, EC 1.1.1.42). Catalysed by isocitrate dehydrogenase: TI83_03105.
* NADP+ => NADPH. 6-Phospho-D-gluconate + NADP+ <=> D-Ribulose 5-phosphate + CO2 + NADPH + H+ (R01528, EC 1.1.1.44). Catalysed by 6-phosphogluconate dehydrogenase: TI83_00920, TI83_03710.
* NADP+ => NADPH. beta-D-Glucose 6-phosphate + NADP+ <=> D-Glucono-1,5-lactone 6-phosphate + NADPH + H+ (R02736, EC 1.1.1.363, 1.1.1.49). Catalysed by glucose-6-phosphate 1-dehydrogenase: TI83_04885, TI83_04100, TI83_06750.
